A KEGG organism pathway
Organism: Sinorhizobium meliloti SM11 (Prokaryotes > Bacteria > Alphaproteobacteria > Sinorhizobium)
Projected from a reference pathway through KEGG orthologs, so not all of it need apply to this organism.

Reaction sequence 1
1. L-Glutamate => gamma-L-Glutamyl-L-cysteine. ATP + L-Glutamate + L-Cysteine <=> ADP + Orthophosphate + gamma-L-Glutamyl-L-cysteine (R00894, EC 6.3.2.2). Catalysed by glutamate---cysteine ligase: gshA (SM11_chr0424).
2. gamma-L-Glutamyl-L-cysteine => Glutathione. ATP + gamma-L-Glutamyl-L-cysteine + Glycine <=> ADP + Orthophosphate + Glutathione (R00497, EC 6.3.2.3). Catalysed by glutathione synthase: gshB1 (SM11_chr3815), gshB2 (SM11_pD0574).

Further reactions
5-Oxoproline => L-Glutamate. ATP + 5-Oxoproline + 2 H2O <=> ADP + Orthophosphate + L-Glutamate (R00251, EC 3.5.2.9). Catalysed by 5-oxoprolinase (ATP-hydrolysing): SM11_pD0024.
NADPH + Glutathione disulfide => NADP+ + Glutathione. 2 Glutathione + NADP+ <=> Glutathione disulfide + NADPH + H+ (R00115, EC 1.8.1.7). Catalysed by glutathione reductase (NADPH): gor (SM11_chr1545).
Glutathione => Cys-Gly + L-Glutamate. Glutathione + H2O <=> Cys-Gly + L-Glutamate (R00494, EC 3.4.19.13). Catalysed by gamma-glutamyltranspeptidase / glutathione hydrolase: ggt (SM11_pD0127).
Cys-Gly => Glycine + L-Cysteine. Cys-Gly + H2O <=> L-Cysteine + Glycine (R00899, EC 3.4.11.1, 3.4.11.2). Catalysed by leucyl aminopeptidase: pepA (SM11_chr2509), pepA2 (SM11_chr3623); aminopeptidase N: pepN (SM11_chr0689).
Glutathione + L-Amino acid => (5-L-Glutamyl)-L-amino acid + Cys-Gly. Glutathione + L-Amino acid <=> Cys-Gly + (5-L-Glutamyl)-L-amino acid (R01262, EC 2.3.2.2). Catalysed by gamma-glutamyltranspeptidase / glutathione hydrolase: ggt.
RX + Glutathione => R-S-Glutathione. RX + Glutathione <=> Halide + R-S-Glutathione (R03522, EC 2.5.1.18). Catalysed by glutathione S-transferase: gst1 (SM11_chr0615), gst2 (SM11_chr0617), gst6 (SM11_chr1192), gst10 (SM11_chr1263), SM11_chr2489, gst8 (SM11_chr3393), gst9 (SM11_chr3582), gst3 (SM11_chr3779), gst4 (SM11_chr3804), gst14 (SM11_pC0047), gst12 (SM11_pC0835), gst15 (SM11_pD0042), gst12 (SM11_pD0341), SM11_pD1201.
R-S-Glutathione => R-S-Cysteinylglycine + L-Glutamate. R-S-Glutathione + H2O <=> R-S-Cysteinylglycine + L-Glutamate (R03916, EC 2.3.2.2). Catalysed by gamma-glutamyltranspeptidase / glutathione hydrolase: ggt.
R-S-Cysteinylglycine => S-Substituted L-cysteine + Glycine. R-S-Cysteinylglycine + H2O <=> S-Substituted L-cysteine + Glycine (R04951, EC 3.4.11.1, 3.4.11.2). Catalysed by leucyl aminopeptidase: pepA, pepA2; aminopeptidase N: pepN.
Glutathione <=> Cys-Gly + 5-Oxoproline (R11861, EC 4.3.2.7). Catalysed by glutathione-specific gamma-glutamylcyclotransferase: chaC (SM11_chr2821).
Glutathione => Glutathione disulfide. 2 Glutathione + ROOH <=> Glutathione disulfide + H2O + ROH (R12578, EC 1.11.1.27). Catalysed by glutaredoxin/glutathione-dependent peroxiredoxin: SM11_chr0571.
NADP+ => NADPH. Isocitrate + NADP+ <=> 2-Oxoglutarate + CO2 + NADPH + H+ (R00267, EC 1.1.1.42). Catalysed by isocitrate dehydrogenase: icd (SM11_chr1606).
NADP+ => NADPH. 6-Phospho-D-gluconate + NADP+ <=> D-Ribulose 5-phosphate + CO2 + NADPH + H+ (R01528, EC 1.1.1.44). Catalysed by 6-phosphogluconate dehydrogenase: gnd (SM11_chr1399).
NADP+ => NADPH. beta-D-Glucose 6-phosphate + NADP+ <=> D-Glucono-1,5-lactone 6-phosphate + NADPH + H+ (R02736, EC 1.1.1.363, 1.1.1.49). Catalysed by glucose-6-phosphate 1-dehydrogenase: zwf (SM11_chr0343).
L-Ornithine => Putrescine. L-Ornithine <=> Putrescine + CO2 (R00670, EC 4.1.1.17). Catalysed by ornithine decarboxylase: speF (SM11_chr3044), SM11_pC1309.

Name of this pathway: Glutathione metabolism - Sinorhizobium meliloti SM11
KEGG pathway smx00480
Class: Metabolism > Metabolism of other amino acids

Modules complete in this genome
Glutathione biosynthesis, glutamate => glutathione (M00118)
